One subsystem of Model Exported from COBRA Toolbox (hongzhonglu/yeast_GEM_multi_omics_analysis), a genome-scale metabolic model of Saccharomyces cerevisiae S288C: 26 reactions and 28 genes.

1. alanyl-tRNA synthetase
   ATP + L-alanine + tRNA(Ala) → Ala-tRNA(Ala) + AMP + diphosphate  (cytoplasm)
   Genes: ALA1

2. Asparaginyl-tRNA synthetase
   ATP + L-asparagine + tRNA(Asn) → AMP + Asn-tRNA(Asn) + diphosphate  (cytoplasm)
   Genes: DED81

3. asparaginyl-tRNA synthetase, miotchondrial
   ATP + L-asparagine + tRNA(Asn) → AMP + Asn-tRNA(Asn) + diphosphate  (cytoplasm)
   Genes: SLM5

4. Aspartyl-tRNA synthetase
   ATP + L-aspartate + tRNA(Asp) → AMP + Asp-tRNA(Asp) + diphosphate  (cytoplasm)
   Genes: DPS1

5. cysteinyl-tRNA synthetase
   ATP + L-cysteine + tRNA(Cys) → AMP + Cys-tRNA(Cys) + diphosphate  (cytoplasm)
   Genes: CRS1

6. glutaminyl-tRNA synthetase
   ATP + L-glutamine + tRNA(Gln) → AMP + diphosphate + Gln-tRNA(Gln)  (cytoplasm)
   Genes: GLN4

7. glutamyl-tRNA synthetase
   ATP + L-glutamate + tRNA(Glu) → AMP + diphosphate + Glu-tRNA(Glu)  (cytoplasm)
   Genes: GUS1

8. glycyl-tRNA synthetase
   ATP + L-glycine + tRNA(Gly) → AMP + diphosphate + Gly-tRNA(Gly)  (cytoplasm)
   Genes: GRS1 or GRS2

9. histidyl-tRNA synthetase
   ATP + L-histidine + tRNA(His) → AMP + diphosphate + His-tRNA(His)  (cytoplasm)
   Genes: HTS1

10. isoleucyl-tRNA synthetase
   ATP + L-isoleucine + tRNA(Ile) → AMP + diphosphate + Ile-tRNA(Ile)  (cytoplasm)
   Genes: ILS1

11. leucyl-tRNA synthetase
   ATP + L-leucine + tRNA(Leu) → AMP + diphosphate + Leu-tRNA(Leu)  (cytoplasm)
   Genes: CDC60

12. lysyl-tRNA synthetase
   ATP + L-lysine + tRNA(Lys) → AMP + diphosphate + Lys-tRNA(Lys)  (cytoplasm)
   Genes: KRS1

13. methionyl-tRNA synthetase
   ATP + L-methionine + tRNA(Met) → AMP + diphosphate + Met-tRNA(Met)  (cytoplasm)
   Genes: MES1

14. methionyl-tRNA synthetase
   ATP + L-methionine + tRNA(Met) → AMP + diphosphate + Met-tRNA(Met)  (cytoplasm)
   Genes: MSM1

15. phenylalanyl-tRNA synthetase
   ATP + L-phenylalanine + tRNA(Phe) → AMP + diphosphate + Phe-tRNA(Phe)  (cytoplasm)
   Genes: FRS2 and FRS1

16. prolyl-tRNA synthetase
   ATP + L-proline + tRNA(Pro) → AMP + diphosphate + Pro-tRNA(Pro)  (cytoplasm)
   Genes: YHR020W
   Note: model.S(601,719) curated (PR #222)

17. seryl-tRNA synthetase
   ATP + L-serine + tRNA(Ser) → AMP + diphosphate + Ser-tRNA(Ser)  (cytoplasm)
   Genes: SES1 or DIA4

18. threonyl-tRNA synthetase
   ATP + L-threonine + tRNA(Thr) → AMP + diphosphate + Thr-tRNA(Thr)  (cytoplasm)
   Genes: THS1

19. tryptophanyl-tRNA synthetase
   ATP + L-tryptophan + tRNA(Trp) → AMP + diphosphate + Trp-tRNA(Trp)  (cytoplasm)
   Genes: WRS1

20. tryptophanyl-tRNA synthetase
   ATP + L-tryptophan + tRNA(Trp) → AMP + diphosphate + Trp-tRNA(Trp)  (cytoplasm)
   Genes: MSW1

21. tyrosyl-tRNA synthetase
   ATP + L-tyrosine + tRNA(Tyr) → AMP + diphosphate + Tyr-tRNA(Tyr)  (cytoplasm)
   Genes: TYS1

22. valyl-tRNA synthetase
   ATP + L-valine + tRNA(Val) → AMP + diphosphate + Val-tRNA(Val)  (cytoplasm)
   Genes: VAS1

23. valyl-tRNA synthetase
   ATP + L-valine + tRNA(Val) → AMP + diphosphate + Val-tRNA(Val)  (cytoplasm)
   Genes: VAS1

24. L-proline:tRNA(Pro) ligase (AMP-forming)
   ATP + L-proline + tRNA(Pro) → AMP + diphosphate + Pro-tRNA(Pro)  (cytoplasm)
   Genes: AIM10
   Note: added after new annotation (PR #142)

25. arginyl-tRNA synthetase
   ATP + L-arginine + tRNA(Arg) → AMP + Arg-tRNA(Arg) + diphosphate  (cytoplasm)
   Genes: YDR341C

26. L-arginyl-tRNA(Arg):protein arginyltransferase
   Arg-tRNA(Arg) + generic protein ⇌ H+ + tRNA(Arg) + L-Arginyl-protein  (cytoplasm)
   Genes: ATE1
   Note: added after new annotation (PR #142)

Subsystem: tRNA metabolism